EMBL GEMs Corynebacterium halotolerans 307 CHAL: Pentose phosphate pathway
Organism: Corynebacterium halotolerans 307 CHAL
10 reactions and 8 genes.
The model file names no subsystems; reactions are grouped by the subsystem or pathway that their identifiers have in BiGG, VMH, KEGG or MetaCyc, so a group may be only a fragment of its pathway.

1. Sedoheptulose 1,7-bisphosphate D-glyceraldehyde-3-phosphate-lyase (FBA3), EC 4.1.2.13
   Sedoheptulose 1,7-bisphosphate ⇌ Dihydroxyacetone phosphate + D-Erythrose 4-phosphate  (cytosol)
   Genes: WP_048739917.1

2. Transaldolase (TALA), EC 2.2.1.2
   Glyceraldehyde 3-phosphate + Sedoheptulose 7-phosphate ⇌ D-Erythrose 4-phosphate + D-Fructose 6-phosphate  (cytosol)
   Genes: WP_048743670.1

3. Transketolase (TKT2), EC 2.2.1.1
   D-Erythrose 4-phosphate + D-Xylulose 5-phosphate ⇌ D-Fructose 6-phosphate + Glyceraldehyde 3-phosphate  (cytosol)
   Genes: WP_048743669.1

4. Transketolase (TKT1), EC 2.2.1.1
   Alpha-D-Ribose 5-phosphate + D-Xylulose 5-phosphate ⇌ Glyceraldehyde 3-phosphate + Sedoheptulose 7-phosphate  (cytosol)
   Genes: WP_048743669.1

5. Glucose 6-phosphate dehydrogenase (G6PDH2r), EC 1.1.1.49
   D-Glucose 6-phosphate + NADP+ ⇌ 6-phospho-D-glucono-1,5-lactone + H+ + NADPH  (cytosol)
   Genes: WP_048743672.1

6. 6-phosphogluconolactonase (PGL), EC 3.1.1.31
   6-phospho-D-glucono-1,5-lactone + H2O → 6-Phospho-D-gluconate + H+  (cytosol)
   Genes: WP_048743674.1

7. Phosphogluconate dehydrogenase (GND), EC 1.1.1.44
   6-Phospho-D-gluconate + NADP+ → CO2 + NADPH + D-Ribulose 5-phosphate  (cytosol)
   Genes: WP_082144490.1

8. Ribulose 5-phosphate 3-epimerase (RPE), EC 5.1.3.1
   D-Ribulose 5-phosphate ⇌ D-Xylulose 5-phosphate  (cytosol)
   Genes: WP_048743704.1

9. Ribose-5-phosphate isomerase (RPI), EC 5.3.1.6
   Alpha-D-Ribose 5-phosphate ⇌ D-Ribulose 5-phosphate  (cytosol)
   Genes: WP_048739406.1

10. Glucose 6 phosphate isomerase (G6PI), EC 5.3.1.9
   D-Glucose 6-phosphate ⇌ Beta D glucose 6 phosphate  (cytosol)